# Valine, leucine and isoleucine degradation - Sulfitobacter sp. D7
KEGG pathway suld00280
Organism: Sulfitobacter sp. D7 (Prokaryotes > Bacteria > Alphaproteobacteria > Sulfitobacter)
Genes are placed on KEGG's reference pathway by orthology. The organism may not use every step.
Class: Metabolism > Amino acid metabolism

[Propanoyl-CoA metabolism, propanoyl-CoA => succinyl-CoA (module M00741, complete in this genome)]
1. Propanoyl-CoA => (S)-Methylmalonyl-CoA. ATP + Propanoyl-CoA + HCO3- <=> ADP + Orthophosphate + (S)-Methylmalonyl-CoA (R01859, EC 6.4.1.3). Catalysed by propionyl-CoA carboxylase alpha subunit: B5M07_12445; propionyl-CoA carboxylase beta subunit: B5M07_12470.
2. (S)-Methylmalonyl-CoA <=> (R)-Methylmalonyl-CoA. (R)-Methylmalonyl-CoA <=> (S)-Methylmalonyl-CoA (R02765, EC 5.1.99.1). Catalysed by methylmalonyl-CoA/ethylmalonyl-CoA epimerase: B5M07_02780.
3. (R)-Methylmalonyl-CoA <=> Succinyl-CoA (R00833, EC 5.4.99.2). Catalysed by methylmalonyl-CoA mutase: B5M07_12435.

[Leucine degradation, leucine => acetoacetate + acetyl-CoA (module M00036, partly present)]
1. L-Leucine <=> 4-Methyl-2-oxopentanoate. L-Leucine + 2-Oxoglutarate <=> 4-Methyl-2-oxopentanoate + L-Glutamate (R01090, EC 2.6.1.42). Catalysed by branched-chain amino acid aminotransferase: B5M07_01405, B5M07_03525, B5M07_05125.
2. 4-Methyl-2-oxopentanoate + Enzyme N6-(lipoyl)lysine => [Dihydrolipoyllysine-residue (2-methylpropanoyl)transferase] S-(3-methylbutanoyl)dihydrolipoyllysine. 4-Methyl-2-oxopentanoate + Thiamin diphosphate <=> 3-Methyl-1-hydroxybutyl-ThPP + CO2 (R07601, EC 1.2.4.4). Catalysed by 2-oxoisovalerate dehydrogenase E1 component: B5M07_13335. Then: 3-Methyl-1-hydroxybutyl-ThPP + Enzyme N6-(lipoyl)lysine <=> [Dihydrolipoyllysine-residue (2-methylpropanoyl)transferase] S-(3-methylbutanoyl)dihydrolipoyllysine + Thiamin diphosphate (R07602, EC 1.2.4.4). Catalysed by 2-oxoisovalerate dehydrogenase E1 component: B5M07_13335.
3. [Dihydrolipoyllysine-residue (2-methylpropanoyl)transferase] S-(3-methylbutanoyl)dihydrolipoyllysine => 3-Methylbutanoyl-CoA + Enzyme N6-(dihydrolipoyl)lysine. Reaction R04097. No gene is listed for this step.
4. Enzyme N6-(dihydrolipoyl)lysine => Enzyme N6-(lipoyl)lysine. Enzyme N6-(dihydrolipoyl)lysine + NAD+ <=> Enzyme N6-(lipoyl)lysine + NADH + H+ (R07618, EC 1.8.1.4). Catalysed by dihydrolipoyl dehydrogenase: B5M07_04910, B5M07_07905.
5. From the product of step 3: 3-Methylbutanoyl-CoA => 3-Methylcrotonyl-CoA. 3-Methylbutanoyl-CoA + FAD <=> 3-Methylcrotonyl-CoA + FADH2 (R04095, EC 1.3.8.4, 1.3.8.7). Catalysed by acyl-CoA dehydrogenase: B5M07_06040, B5M07_09535; isovaleryl-CoA dehydrogenase: B5M07_11055.
6. 3-Methylcrotonyl-CoA => 3-Methylglutaconyl-CoA. ATP + 3-Methylcrotonyl-CoA + HCO3- <=> ADP + Orthophosphate + 3-Methylglutaconyl-CoA (R04138, EC 6.4.1.4). Catalysed by 3-methylcrotonyl-CoA carboxylase alpha subunit: B5M07_11025; 3-methylcrotonyl-CoA carboxylase beta subunit: B5M07_11030.
7. 3-Methylglutaconyl-CoA <=> (S)-3-Hydroxy-3-methylglutaryl-CoA. (S)-3-Hydroxy-3-methylglutaryl-CoA <=> 3-Methylglutaconyl-CoA + H2O (R02085, EC 4.2.1.18). Catalysed by methylglutaconyl-CoA hydratase: B5M07_11010.
8. (S)-3-Hydroxy-3-methylglutaryl-CoA => Acetoacetate. (S)-3-Hydroxy-3-methylglutaryl-CoA <=> Acetyl-CoA + Acetoacetate (R01360, EC 4.1.3.4). Catalysed by hydroxymethylglutaryl-CoA lyase: B5M07_00095, B5M07_11015.

[Further reactions]
  3-Methyl-2-oxobutanoic acid + Thiamin diphosphate => 2-Methyl-1-hydroxypropyl-ThPP. 3-Methyl-2-oxobutanoic acid + Thiamin diphosphate <=> 2-Methyl-1-hydroxypropyl-ThPP + CO2 (R07599, EC 1.2.4.4). Catalysed by 2-oxoisovalerate dehydrogenase E1 component: B5M07_13335.
  2-Methyl-1-hydroxypropyl-ThPP + Enzyme N6-(lipoyl)lysine <=> [Dihydrolipoyllysine-residue (2-methylpropanoyl)transferase] S-(2-methylpropanoyl)dihydrolipoyllysine + Thiamin diphosphate (R07600, EC 1.2.4.4). Catalysed by 2-oxoisovalerate dehydrogenase E1 component: B5M07_13335.
  (S)-3-Methyl-2-oxopentanoic acid + Thiamin diphosphate => 2-Methyl-1-hydroxybutyl-ThPP. (S)-3-Methyl-2-oxopentanoic acid + Thiamin diphosphate <=> 2-Methyl-1-hydroxybutyl-ThPP + CO2 (R07603, EC 1.2.4.4). Catalysed by 2-oxoisovalerate dehydrogenase E1 component: B5M07_13335.
  Enzyme N6-(lipoyl)lysine + 2-Methyl-1-hydroxybutyl-ThPP => [Dihydrolipoyllysine-residue (2-methylpropanoyl)transferase] S-(2-methylbutanoyl)dihydrolipoyllysine + Thiamin diphosphate. 2-Methyl-1-hydroxybutyl-ThPP + Enzyme N6-(lipoyl)lysine <=> [Dihydrolipoyllysine-residue (2-methylpropanoyl)transferase] S-(2-methylbutanoyl)dihydrolipoyllysine + Thiamin diphosphate (R07604, EC 1.2.4.4). Catalysed by 2-oxoisovalerate dehydrogenase E1 component: B5M07_13335.
  (S)-2-Methylbutanoyl-CoA => 2-Methylbut-2-enoyl-CoA. (S)-2-Methylbutanoyl-CoA + Acceptor <=> 2-Methylbut-2-enoyl-CoA + Reduced acceptor (R03172, EC 1.3.8.7). Catalysed by acyl-CoA dehydrogenase: B5M07_06040, B5M07_09535.
  2-Methylbut-2-enoyl-CoA => (2S,3S)-3-Hydroxy-2-methylbutanoyl-CoA. (2S,3S)-3-Hydroxy-2-methylbutanoyl-CoA <=> 2-Methylbut-2-enoyl-CoA + H2O (R04204, EC 4.2.1.17). Catalysed by 3-hydroxyacyl-CoA dehydrogenase / enoyl-CoA hydratase / 3-hydroxybutyryl-CoA epimerase: B5M07_13440.
  (2S,3S)-3-Hydroxy-2-methylbutanoyl-CoA <=> 2-Methylacetoacetyl-CoA. (2S,3S)-3-Hydroxy-2-methylbutanoyl-CoA + NAD+ <=> 2-Methylacetoacetyl-CoA + NADH + H+ (R04203, EC 1.1.1.35). Catalysed by 3-hydroxyacyl-CoA dehydrogenase / enoyl-CoA hydratase / 3-hydroxybutyryl-CoA epimerase: B5M07_13440.
  2-Methylacetoacetyl-CoA => Propanoyl-CoA + Acetyl-CoA. Propanoyl-CoA + Acetyl-CoA <=> CoA + 2-Methylacetoacetyl-CoA (R00927, EC 2.3.1.16). Catalysed by acetyl-CoA acyltransferase: B5M07_03465.
  Acetyl-CoA <=> Acetoacetyl-CoA. 2 Acetyl-CoA <=> CoA + Acetoacetyl-CoA (R00238, EC 2.3.1.16, 2.3.1.9). Catalysed by acetyl-CoA C-acetyltransferase: B5M07_03465, B5M07_02085, B5M07_13435, B5M07_13875, B5M07_15435, B5M07_16520.
  2-Methylpropanoyl-CoA => 2-Methylprop-2-enoyl-CoA. 2-Methylpropanoyl-CoA + Acceptor <=> 2-Methylprop-2-enoyl-CoA + Reduced acceptor (R02661, EC 1.3.8.7). Catalysed by acyl-CoA dehydrogenase: B5M07_06040, B5M07_09535.
  2-Methylprop-2-enoyl-CoA => (S)-3-Hydroxyisobutyryl-CoA. 2-Methylprop-2-enoyl-CoA + H2O <=> (S)-3-Hydroxyisobutyryl-CoA (R04224, EC 4.2.1.17). Catalysed by 3-hydroxyacyl-CoA dehydrogenase / enoyl-CoA hydratase / 3-hydroxybutyryl-CoA epimerase: B5M07_13440.
  (S)-3-Hydroxyisobutyrate <=> (S)-Methylmalonate semialdehyde. (S)-3-Hydroxyisobutyrate + NAD+ <=> (S)-Methylmalonate semialdehyde + NADH + H+ (R05066, EC 1.1.1.31). Catalysed by 3-hydroxyisobutyrate dehydrogenase: B5M07_07930.
  (S)-Methylmalonate semialdehyde => Methylmalonate. (S)-Methylmalonate semialdehyde + NAD+ + H2O <=> Methylmalonate + NADH + H+ (R03869, EC 1.2.1.3). Catalysed by aldehyde dehydrogenase (NAD+): B5M07_02205, B5M07_10300, B5M07_16640.
  Methylmalonate => (R)-Methylmalonyl-CoA. Methylmalonate + CoA + ATP <=> (R)-Methylmalonyl-CoA + AMP + Diphosphate (R03383, EC 6.2.1.-). Catalysed by malonyl-CoA/methylmalonyl-CoA synthetase: B5M07_07290.
  3-Methylcrotonyl-CoA <=> 3-Hydroxyisovaleryl-CoA. 3-Hydroxyisovaleryl-CoA <=> 3-Methylcrotonyl-CoA + H2O (R04137, EC 4.2.1.17). Catalysed by 3-hydroxyacyl-CoA dehydrogenase / enoyl-CoA hydratase / 3-hydroxybutyryl-CoA epimerase: B5M07_13440.
  Acetoacetate <=> Acetoacetyl-CoA. Succinyl-CoA + Acetoacetate <=> Succinate + Acetoacetyl-CoA (R00410, EC 2.8.3.5). Catalysed by 3-oxoacid CoA-transferase subunit A: B5M07_13060; 3-oxoacid CoA-transferase subunit B: B5M07_13065.
  L-Valine <=> 3-Methyl-2-oxobutanoic acid. L-Valine + 2-Oxoglutarate <=> 3-Methyl-2-oxobutanoic acid + L-Glutamate (R01214, EC 2.6.1.42). Catalysed by branched-chain amino acid aminotransferase: B5M07_01405, B5M07_03525, B5M07_05125.
  2-Methyl-3-oxopropanoate => Propanoyl-CoA. 2-Methyl-3-oxopropanoate + CoA + NAD+ <=> Propanoyl-CoA + CO2 + NADH + H+ (R00922, EC 1.2.1.27). Catalysed by malonate-semialdehyde dehydrogenase (acetylating) / methylmalonate-semialdehyde dehydrogenase: B5M07_07950.
  L-Isoleucine <=> (S)-3-Methyl-2-oxopentanoic acid. L-Isoleucine + 2-Oxoglutarate <=> (S)-3-Methyl-2-oxopentanoic acid + L-Glutamate (R02199, EC 2.6.1.42). Catalysed by branched-chain amino acid aminotransferase: B5M07_01405, B5M07_03525, B5M07_05125.
  L-3-Aminoisobutanoate <=> (S)-Methylmalonate semialdehyde. L-3-Aminoisobutanoate + 2-Oxoglutarate <=> (S)-Methylmalonate semialdehyde + L-Glutamate (R04188, EC 2.6.1.22). Catalysed by 4-aminobutyrate aminotransferase / (S)-3-amino-2-methylpropionate transaminase / 5-aminovalerate transaminase: B5M07_00835.

[Modules complete in this genome]
  Propanoyl-CoA metabolism, propanoyl-CoA => succinyl-CoA (M00741)
